1048264.3 (emmamglass/PATHGENN): One carbon pool by folate
Organism: Streptococcus pyogenes HKU QMH11M0907901
14 reactions and 11 genes.
The model file names no subsystems; reactions are grouped by the subsystem or pathway that their identifiers have in BiGG, VMH, KEGG or MetaCyc, so a group may be only a fragment of its pathway.
Identifiers like spj:MGAS2096_Spy1805 are KEGG genes, often of other species, which seem to stand in for this genome's matching genes.

1. 5-Formyltetrahydrofolate:L-glutamate N-formiminotransferase, EC 2.1.2.5
   5-Formyltetrahydrofolate + L-Glutamate -> N-Formyl-L-glutamate + H+ + Tetrahydrofolate  (cytosol)
   Genes: spj:MGAS2096_Spy1805 or acf:AciM339_1462

2. 10-Formyltetrahydrofolate:L-methionyl-tRNA N-formyltransferase, EC 2.1.2.9
   L-Methionyl-tRNA + 10-Formyltetrahydrofolate <-> N-Formylmethionyl-tRNA + H+ + Tetrahydrofolate  (cytosol)
   Genes: spj:MGAS2096_Spy1359 or esi:Exig_1926 or eat:EAT1b_2867

3. Formate--Tetrahydrofolate Ligase, EC 6.3.4.3
   ATP + Formate + Tetrahydrofolate <-> ADP + Phosphate + 10-Formyltetrahydrofolate  (cytosol)
   Genes: spj:MGAS2096_Spy1807 or spy:SPy_1213

4. Methenyltetrahydrofolate Cyclohydrolase, EC 3.5.4.9
   H+ + 10-Formyltetrahydrofolate <-> H2O + 5-10-Methenyltetrahydrofolate  (cytosol)
   Genes: spg:SpyM3_1157

5. 5-Formiminotetrahydrofolate ammonia-lyase (cyclizing), EC 4.3.1.4
   2 H+ + 5-Formiminotetrahydrofolate <-> NH3 + 5-10-Methenyltetrahydrofolate  (cytosol)
   Genes: acf:AciM339_1462

6. Methylenetetrahydrofolate Dehydrogenase (Nadp+), EC 1.5.1.5
   NADPH + 5-10-Methenyltetrahydrofolate <-> NADP + 5-10-Methylenetetrahydrofolate  (cytosol)
   Genes: spg:SpyM3_1157

7. N2-Formyl-N1-(5-phospho-D-ribosyl)glycinamide formyltransferase, EC 2.1.2.2
   2 H+ + Tetrahydrofolate + N-Formyl-GAR <-> H2O + 5-10-Methenyltetrahydrofolate + GAR  (cytosol)
   Genes: spj:MGAS2096_Spy0027

8. 5,6,7,8-Tetrahydrofolate:Nadp+ Oxidoreductase, EC 1.5.1.3
   Folate + 2 NADPH + 2 H+ <-> 2 NADP + Tetrahydrofolate  (cytosol)
   Genes: spg:SpyM3_0602

9. 5,6,7,8-tetrahydrofolate:NADP+ oxidoreductase, EC 1.5.1.3
   NADP + Tetrahydrofolate <-> NADPH + H+ + Dihydrofolate  (cytosol)
   Genes: spg:SpyM3_0602

10. Dihydrofolate:NAD+ oxidoreductase, EC 1.5.1.3
   NAD + Dihydrofolate <-> NADH + H+ + Folate  (cytosol)
   Genes: spg:SpyM3_0602

11. 5,6,7,8-Tetrahydrofolate:NAD+ oxidoreductase, EC 1.5.1.3
   2 NAD + Tetrahydrofolate <-> 2 NADH + 2 H+ + Folate  (cytosol)
   Genes: spg:SpyM3_0602

12. Dihydrofolate:NADP+ oxidoreductase, EC 1.5.1.3
   NADP + Dihydrofolate <-> NADPH + H+ + Folate  (cytosol)
   Genes: spg:SpyM3_0602

13. 5,6,7,8-Tetrahydrofolate:NAD+ oxidoreductase, EC 1.5.1.3
   NADH + H+ + Dihydrofolate <-> NAD + Tetrahydrofolate  (cytosol)
   Genes: spg:SpyM3_0602

14. 5-Formyltetrahydrofolate Cyclo-Ligase, EC 6.3.3.2
   ATP + 5-Formyltetrahydrofolate -> 5-10-Methenyltetrahydrofolate + ADP + Phosphate  (cytosol)
   Genes: rum:CK1_06990

Genes: spj:MGAS2096_Spy1359, esi:Exig_1926, eat:EAT1b_2867, spj:MGAS2096_Spy1805, acf:AciM339_1462, spj:MGAS2096_Spy1807, spy:SPy_1213, rum:CK1_06990, spg:SpyM3_1157, spg:SpyM3_0602, spj:MGAS2096_Spy0027